One subsystem of PSTv4_post_ensemble1 (gregmedlock/psy_recon), a genome-scale metabolic model of an organism or community that the file does not name: 5 reactions and 5 genes.

1. glucose 1-dehydrogenase (NADP) extracellular
   NADP [cytosol] + D-Glucose [extracellular space] => Gluconolactone [extracellular space] + H+ [cytosol] + NADPH [cytosol]
   Genes: PSPTO_4196 Closed in the default model.

2. gluconate 2-dehydrogenase, EC 1.1.1.215
   2-Dehydro-D-gluconate [extracellular space] + NADH [cytosol] + H+ [cytosol] <=> GLCN [extracellular space] + NAD [cytosol]
   Genes: PSPTO_1215

3. transketolase, EC 2.2.1.1
   Sedoheptulose7-phosphate + Glyceraldehyde3-phosphate <=> D-Xylulose5-phosphate + ribose-5-phosphate  (cytosol)
   Genes: PSPTO_0385

4. ribose-5-phosphate isomerase, EC 5.3.1.6
   ribose-5-phosphate <=> D-Ribulose5-phosphate  (cytosol)
   Genes: PSPTO_5289

5. ribulose 5-phosphate 3-epimerase, EC 5.1.3.1
   D-Ribulose5-phosphate <=> D-Xylulose5-phosphate  (cytosol)
   Genes: PSPTO_0566

Genes: PSPTO_4196, PSPTO_1215, PSPTO_5289, PSPTO_0385, PSPTO_0566

Subsystem: Pentose phosphate pathway